Glucosinolate biosynthesis in Campylobacter jejuni subsp. jejuni str. RM3420
Subsystem of 1340842.3 (emmamglass/PATHGENN), a genome-scale metabolic model of Campylobacter jejuni subsp. jejuni str. RM3420. It holds 6 reactions and 1 gene.
The model file names no subsystems; reactions are grouped by the subsystem or pathway that their identifiers have in BiGG, VMH, KEGG or MetaCyc, so a group may be only a fragment of its pathway.
Gene identifiers with a prefix, such as cju:C8J_1623, appear to be sequence matches in KEGG and can belong to other species.

reaction | equation | compartment | EC | gene rule | PMID
rxn13975_c: 2-(2'-methylthio)ethylmalate hydroxymutase | 2-(2'-Methylthio)ethylmalate <=> 3-(2'-Methylthio)ethylmalate | cytosol | 5.4.4.- | cju:C8J_1623 | -
rxn14156_c: 2-(3'-methylthio)heptylmalate hydroxymutase | 2-(7'-Methylthio)heptylmalate <=> 3-(7'-Methylthio)heptylmalate | cytosol | 5.4.4.- | cju:C8J_1623 | -
rxn14059_c: 2-(3'-methylthio)butylmalate hydroxymutase | 2-(4'-Methylthio)butylmalate <=> 3-(4'-Methylthio)butylmalate | cytosol | 5.4.4.- | cju:C8J_1623 | -
rxn14278_c: 2-(3'-methylthio)pentylmalate hydroxymutase | 2-(5'-Methylthio)pentylmalate <=> 3-(5'-Methylthio)pentylmalate | cytosol | 5.4.4.- | cju:C8J_1623 | -
rxn13995_c: 2-(3'-methylthio)hexylmalate hydroxymutase | 2-(6'-Methylthio)hexylmalate <=> 3-(6'-Methylthio)hexylmalate | cytosol | 5.4.4.- | cju:C8J_1623 | -
rxn14248_c: 2-(3'-methylthio)propylmalate hydroxymutase | 2-(3'-Methylthio)propylmalate <=> 3-(3'-Methylthio)propylmalate | cytosol | 5.4.4.- | cju:C8J_1623 | -